# Cardiolipin Biosynthesis CL(i-15:0/a-17:0/i-21:0/i-24:0) (SMP0422581)

Organism: Mus musculus
Category: Metabolite Pathway / Metabolic

## Summary
Cardiolipin (CL) is an important component of the inner mitochondrial membrane where it constitutes about 20% of the total lipid composition. It is essential for the optimal function of numerous enzymes that are involved in mitochondrial energy metabolism (Wikipedia). Cardiolipin biosynthesis occurs mainly in the mitochondria, but there also exists an alternative synthesis route for CDP-diacylglycerol that takes place in the endoplasmic reticulum. This second route may supplement this pathway. All membrane-localized enzymes are coloured dark green in the image. First, dihydroxyacetone phosphate (or glycerone phosphate) from glycolysis is used by the cytosolic enzyme glycerol-3-phosphate dehydrogenase [NAD(+)] to synthesize sn-glycerol 3-phosphate. Second, the mitochondrial outer membrane enzyme glycerol-3-phosphate acyltransferase esterifies an acyl-group to the sn-1 position of sn-glycerol 3-phosphate to form 1-acyl-sn-glycerol 3-phosphate (lysophosphatidic acid or LPA). Third, the enzyme 1-acyl-sn-glycerol-3-phosphate acyltransferase converts LPA into phosphatidic acid (PA or 1,2-diacyl-sn-glycerol 3-phosphate) by esterifying an acyl-group to the sn-2 position of the glycerol backbone. PA is then transferred to the inner mitochondrial membrane to continue cardiolipin synthesis. Fourth, magnesium-dependent phosphatidate cytidylyltransferase catalyzes the conversion of PA into CDP-diacylglycerol. Fifth, CDP-diacylglycerol--glycerol-3-phosphate 3-phosphatidyltransferase synthesizes phosphatidylglycerophosphate (PGP). Sixth, phosphatidylglycerophosphatase and protein-tyrosine phosphatase dephosphorylates PGP to form phosphatidylglycerol (PG). Last, cardiolipin synthase catalyzes the synthesis of cardiolipin by transferring a phosphatidyl group from a second CDP-diacylglycerol to PG. It requires a divalent metal cation cofactor.

## Reactions among these elements
1. Dihydroxyacetone phosphate + NADH => Glycerol 3-phosphate + NAD; catalysed by Glycerol-3-phosphate dehydrogenase [NAD(+)], cytoplasmic (Gpd1)
2. Isopentadecanoyl-CoA + Glycerol 3-phosphate => Coenzyme A + LysoPA(i-15:0/0:0); catalysed by Glycerol-3-phosphate acyltransferase

## Proteins
Glycerol-3-phosphate dehydrogenase [NAD(+)], cytoplasmic (Gpd1, P13707); Glycerol-3-phosphate dehydrogenase [NAD(+)], cytoplasmic (Gpd1, Q5DTS5); 1-Acyl-sn-glycerol-3-phosphate acyltransferase epsilon (Agpat5, Q9D1E8); 1-acyl-sn-glycerol-3-phosphate acyltransferase epsilon (Agpat5, Q8CGN6); Phosphatidate cytidylyltransferase 2 (Cds2, Q99L43); Phosphatidate cytidylyltransferase 2 (Cds2, Q6NSU1); CDP-diacylglycerol--glycerol-3-phosphate 3-phosphatidyltransferase, mitochondrial (Pgs1, Q8BHF7); CDP-diacylglycerol--glycerol-3-phosphate 3-phosphatidyltransferase, mitochondrial (Pgs1, Q8R4R7); Phosphatidylglycerophosphatase and protein-tyrosine phosphatase 1 (Ptpmt1, Q66GT5); Phosphatidylglycerophosphatase and protein-tyrosine phosphatase 1 (Ptpmt1, Q9D622); Glycerol-3-phosphate acyltransferase; Cardiolipin synthase

## Genes in the diagram
Gpam, Crls1

## Metabolites
Anteisoheptadecanoyl-CoA; CDP-DG(i-15:0/a-17:0); CDP-DG(i-21:0/i-24:0); Coenzyme A; Cytidine monophosphate; Cytidine triphosphate; Dihydroxyacetone phosphate; Glycerol 3-phosphate; Hydrogen Ion; Isopentadecanoyl-CoA; LysoPA(i-15:0/0:0); NAD; NADH; PG(16:0/16:0); Phosphate; Pyrophosphate; Water

## References
PMID 3027100, PMID 3755721, PMID 3015943, PMID 1721057, PMID 16682971, PMID 16141072